Inositol phosphate metabolism in Escherichia coli KTE50
Subsystem of AGORA2 Escherichia coli KTE50, a genome-scale metabolic model of Escherichia coli KTE50, version 2.01. It holds 11 reactions and 10 genes.

1. 1-Phosphatidyl-1D-Myo-Inositol-3, 4-Bisphosphate 4-Phosphohydrolase, EC 3.1.3.66
   Water + 1-phosphatidyl-1D-myo-inositol 3,4-bisphosphate(5-) -> 1-phosphatidyl-1D-myo-inositol 3-phosphate(3-) + hydrogenphosphate  (cytosol)
   Genes: A1S9_RS16070

2. Inositol-1, 4, 5-Trisphosphate 3-Kinase
   ATP + 1D-myo-inositol 1,4,5-trisphosphate(6-) -> ADP + proton + 1D-myo-inositol 1,3,4,5-tetrakisphosphate(8-)  (cytosol)
   Genes: A1S9_RS10470 or WP_000570555.1

3. Inositol-1, 3, 4, 5-Trisphosphate 5-Phosphatase
   Water + 1D-myo-inositol 1,3,4,5-tetrakisphosphate(8-) -> 1D-myo-inositol 1,3,4-trisphosphate(6-) + hydrogenphosphate  (cytosol)
   Genes: WP_000589446.1

4. Inositol-1, 4, 5-Trisphosphate 5-Phosphatase
   Water + 1D-myo-inositol 1,4,5-trisphosphate(6-) -> (1R,2R,3R,4R,5R,6S)-2,3,5,6-tetrahydroxy-4-(phosphonatooxy)cyclohexyl phosphate + hydrogenphosphate  (cytosol)
   Genes: WP_000589446.1

5. Myo-Inositol 1-Phosphatase, EC 3.1.3.25
   Water + 1D-myo-inositol 1-phosphate(2-) -> myo-inositol + hydrogenphosphate  (cytosol)
   Genes: A1S9_RS02160

6. Inositol-3, 4-Bisphosphate 4-Phosphatase, EC 3.1.3.66
   Water + 1D-myo-Inositol 3,4-bisphosphate -> 1D-myo-inositol 3-phosphate(2-) + hydrogenphosphate  (cytosol)
   Genes: A1S9_RS16070

7. Myo-Inositol 3-Phosphatase, EC 3.1.3.25
   Water + 1D-myo-inositol 3-phosphate(2-) -> myo-inositol + hydrogenphosphate  (cytosol)
   Genes: A1S9_RS02160

8. Myo-Inositol 4-Phosphatase, EC 3.1.3.25
   Water + 1D-myo-inositol 4-phosphate(2-) -> myo-inositol + hydrogenphosphate  (cytosol)
   Genes: A1S9_RS02160

9. myo-Inositol-hexakisphosphate 6-phosphohydrolase
   Water + myo-inositol hexakisphosphate(12-) <-> myo-inositol 1,3,4,5,6-pentakisphosphate(10-) + hydrogenphosphate  (cytosol)
   Genes: WP_001132972.1 or A1S9_RS15185

10. Phosphatidylinositol-3,4,5-trisphosphate 3-phosphohydrolase
   Water + 1-phosphatidyl-1D-myo-inositol 3,4,5-trisphosphate(7-) <-> phosphatidylinositol 4,5-bisphosphate + hydrogenphosphate  (cytosol)
   Genes: WP_000949103.1

11. ATP:1-phosphatidyl-1D-myo-inositol-4-phosphate 5-phosphotransferase
   ATP + 1-phosphatidyl-1D-myo-inositol 4-phosphate(3-) <-> ADP + proton + phosphatidylinositol 4,5-bisphosphate  (cytosol)
   Genes: WP_000818618.1 or WP_000193393.1